Genome-scale metabolic model of Aspergillus oryzae (rpazuki/Organisms-Of-Interest): genome-scale metabolic model of an organism or community that the file does not name
File iWV1346_Aoryzae.xml in the GitHub repository rpazuki/Organisms-Of-Interest.

The model has 2360 reactions, 1104 metabolites and 1345 genes. Metabolites by compartment: cytosol 733, mitochondrion 221, extracellular space 114, compartment p 36.

Subsystems (reactions, genes):
- Polysaccharide metabolism (Starch, Cellulose, Chitin, and Xylan): 161, 130
- Fatty acid metabolism: 116, 25
- Fatty acid biosynthesis: 102, 24
- Transport, plasma membrane (Amino acids): 100, 16
- Phenylalanine, tyrosine and tryptophan biosynthesis (Aromatic amino acids): 91, 75
- Transport, plasma membrane (Carbohydrates): 81, 12
- Nucleotide salvage pathway: 67, 18
- Glycerolipid Metabolism: 67, 17
- Arginine and proline metabolism: 62, 46
- Phospholipid metabolism: 62, 45
- Transport, mitochondrial membrane: 59, 9
- Purine Metabolism: 57, 33
- Glycine, serine and threonine metabolism: 56, 52
- Tricarboxylic acid cycle and glyoxylate/dicarboxylate metabolism: 50, 54
- Pyruvate metabolism: 47, 40
- Valine, leucine and isoleucine metabolism (Branched-chain amino acids): 47, 45
- Sterigmatocystin/Aflatoxin biosynthesis: 45, 25
- Glycolysis/gluconeogenesis: 43, 40
- Alanine/aspartate and asparagine metabolism: 40, 27
- L-Arabinose/Arabitol and D-Xylose/D,L-Xylulose/Xylitol metabolism: 37, 27
- Pyrimidine metabolism: 36, 27
- Glutamate and glutamine metabolism: 35, 30
- Folate biosynthesis: 33, 25
- Mannose/Mannitol, Fructose and Sorbose/Sorbitol metabolism: 30, 23
- Steroid biosynthesis: 30, 22
- Glycerol metabolism: 29, 25
- Galactose/Galactitol metabolism: 28, 25
- Methionine metabolism: 28, 24
- Glutathione biosynthesis: 28, 25
- Nitrogen metabolism: 27, 22
- Uptake reactions (Carbohydrates): 27, 0
- Mevalonate pathway: 26, 23
- Pentose-phosphate pathway: 25, 20
- Oxidative phosphorylation: 24, 79
- Sphingoglycolipid metabolism: 23, 19
- Porphyrin and Chrophyll metabolism: 21, 19
- Uptake reactions (Amino acids): 20, 0
- Drain reactions (Amino acids): 20, 0
- Transport, peroxisomal membrane: 19, 5
- Uptake reactions (Acids): 19, 0
- Drain reactions (Acids): 19, 0
- Disaccharide metabolism (Trehalose, Maltose, Lactose): 18, 23
- Cysteine metabolism: 18, 18
- Histidine metabolism: 18, 16
- Lysine metabolism: 17, 16
- Drain reactions (Biosynthetic precursors): 17, 0
- Riboflavin, FMN and FAD metabolism: 16, 13
- Penincillin biosynthesis: 16, 16
- Inositol phosphate metabolism: 15, 14
- Coenzyme A and pantothenate biosynthesis: 15, 11
- NAD and NADP Conversion: 15, 14
- Transport, plasma membrane (Alcohols and acids): 15, 0
- Beta-alanine metabolism: 14, 7
- Flavonoid Biosynthesis: 14, 11
- Transport, plasma membrane (Other compounds): 14, 9
- Propanoate and butanoate metabolism: 13, 10
- Vitamin B6 Metabolism: 12, 4
- Ubiquinone biosynthesis: 12, 8
- Melanin biosynthesis: 12, 9
- Thiamine Metabolism: 10, 5
- Pentose and glucuronate interconversions: 9, 7
- Taurine and hypotaurine metabolism: 9, 8
- Cholesterol Metabolism: 9, 8
- Biotin Metabolism: 9, 6
- Uptake reactions (Alcohols): 9, 0
- Drain reactions (Alcohols): 9, 0
- Gluconic acid/Gluconate metabolism: 8, 4
- Drain reactions (Secondary metabolites): 8, 0
- Sulfur metabolism: 7, 7
- Ethanolamine, choline, phosphocholine metabolism: 7, 6
- Cyanoamino acid metabolism: 6, 3
- Pentaketide melanin biosynthesis (DHN): 6, 1
- Uptake reactions (Other): 6, 0
- Drain reactions (Cofactors): 6, 0
- Glucose conversion: 5, 3
- Transport, plasma membrane (Nucleotides): 5, 3
- Galactonic acid/Galactonate metabolism: 4, 4
- Ergosterol esters metabolism: 3, 1
- Acyl-ACP formation: 2, 0
- Biomass formation: 2, 0
- Malate-Aspartate shuttle: 2, 0
- Protein formation: 1, 0
- RNA formation: 1, 0
- DNA formation: 1, 0
- Free fatty acid formation: 1, 0
- Amylase formation: 1, 0
- Protein+Amylase production: 1, 0
- Maintenance requirements (non-growth associated): 1, 0
- Glycerol phosphate shuttle: 1, 0
- Carnitine shuttle: 1, 1
- Uptake reactions (Secondary metabolites): 1, 0
- Growth: 1, 0

Biomass reaction Biomass formation: 1.51453 1,3-beta-D-glucan + 49 ATP + 0.40759 chitin + 0.02836 deoxyribonucleic acids + 0.01365 free fatty acids + 0.08952 glycerol + 0.00212 glycogen + 0.21333 D-mannitol + 0.00903 phosphatidylamine + 0.03356 phosphatidylcholines + 0.01468 phosphatidylethanolamines + 3.50075 protein + 0.00564 phosphatidylserine + 0.18259 ribonucleic acids + 0.02617 triglycerides => 49 ADP + biomass + 49 phosphate

Biomass reaction Biomass formation CF: 1.67553 1,3-beta-D-glucan + 49 ATP + 0.45091 chitin + 0.02833 deoxyribonucleic acids + 0.01163 free fatty acids + 0.00212 glycogen + 0.35514 D-mannitol + 0.00769 phosphatidylamine + 0.02859 phosphatidylcholines + 0.0125 phosphatidylethanolamines + 3.23438 protein for biomass and amylase + 0.00481 phosphatidylserine + 0.16861 ribonucleic acids + 0.0223 triglycerides => 49 ADP + biomass + 49 phosphate